A KEGG organism pathway
Organism: Rickettsia rickettsii Sheila Smith (Prokaryotes > Bacteria > Alphaproteobacteria > Rickettsia)
Derived from the reference map by orthology, which does not show that the pathway is active here.

Genes:
A1G_01745: outer membrane protein tolC precursor [K12340]
secD (A1G_04940): preprotein translocase subunit SecD [K03072]
secF (A1G_00890): preprotein translocase subunit SecF [K03074]
secE (A1G_01005): preprotein translocase subunit SecE [K03073]
secG (A1G_00665): preprotein translocase subunit SecG [K03075]
secY (A1G_05455): preprotein translocase subunit SecY [K03076]
yajC (A1G_04935): preprotein translocase subunit YajC [K03210]
A1G_00475: putative inner membrane protein translocase component YidC [K03217]
A1G_04855: translocase [K03070; EC 7.4.2.8]
A1G_06585: cell division protein ftsY [K03110]
A1G_00615: preprotein translocase subunit SecB [K03071]
A1G_01215: signal recognition particle protein [K03106; EC 3.6.5.4]
tatA (A1G_06380): twin argininte translocase protein A [K03116]
A1G_06660: sec-independent protein translocase protein TatC [K03118]
A1G_00810: Type IV secretory pathway, VirB3-like protein [K03198]
A1G_02205: VirB9 protein [K03204]
A1G_02225: virB9 protein precursor [K03204]
A1G_00820: hypothetical protein [K03201]
A1G_00830: hypothetical protein [K03201]
A1G_00840: hypothetical protein [K03201]
A1G_00825: hypothetical protein [K03201]
A1G_00835: hypothetical protein [K03201]
A1G_02210: virB8 protein [K03203]
A1G_02220: hypothetical protein [K03203]
A1G_02230: virB10 protein [K03195]
A1G_00815: virB4 protein precursor [K03199; EC 7.4.2.8]
A1G_06670: virB4 protein precursor [K03199; EC 7.4.2.8]
A1G_02235: virB11 protein [K03196; EC 7.4.2.8]
A1G_02240: virD4 protein [K03205; EC 7.4.2.8]

The pathway described above: Bacterial secretion system - Rickettsia rickettsii Sheila Smith
KEGG pathway rri03070
Class: Environmental Information Processing > Membrane transport

Gram-negative bacteria secrete a wide range of proteins whose functions include biogenesis of organelles, such as pilli and flagella, nutrient acquisition, virulence, and efflux of drugs and other toxins. Six distinct secretion systems have been shown to mediate protein export through the inner and outer membranes of Gram-negative bacteria. These pathways are highly conserved throughout the Gram-negative bacterial species. In Gram-positive bacteria, secreted proteins are commonly translocated across the single membrane by the Sec pathway or the two-arginine (Tat) pathway.
